One subsystem of Clostridium_sp_M62 (aitorres2/Analysis-of-Metabolic-Interactions-in-a-Synthetic-Consortium-Including-Butyrogenic-Gut-Microbes), a genome-scale metabolic model of an organism or community that the file does not name: 25 reactions and 3 genes.

1. Succinyl-CoA:acetyl-CoA C-acyltransferase, EC 2.3.1.9, 2.3.1.16
   CoA + 3-Oxoadipyl-CoA => Acetyl-CoA + Succinyl-CoA  (cytosol)
   Genes: contig_34_83769_82594

2. acetyl-CoA:propanoyl-CoA 2-C-acetyltransferase, EC 2.3.1.9, 2.3.1.16
   Acetyl-CoA + Propionyl-CoA <=> CoA + 2-Methylacetoacetyl-CoA  (cytosol)
   Genes: contig_34_83769_82594

3. butanoyl-CoA:acetyl-CoA C-butanoyltransferase, EC 2.3.1.9, 2.3.1.16
   Acetyl-CoA + Butyryl-CoA <=> CoA + 3-Oxohexanoyl-CoA  (cytosol)
   Genes: contig_34_83769_82594

4. Octanoyl-CoA:acetyl-CoA C-acyltransferase, EC 2.3.1.9, 2.3.1.16
   Acetyl-CoA + Octanoyl-CoA <=> CoA + 3-Oxodecanoyl-CoA  (cytosol)
   Genes: contig_34_83769_82594

5. myristoyl-CoA:acetylCoA C-myristoyltransferase, EC 2.3.1.9, 2.3.1.16
   Acetyl-CoA + Myristoyl-CoA <=> CoA + 3-Oxopalmitoyl-CoA  (cytosol)
   Genes: contig_34_83769_82594

6. Decanoyl-CoA:acetyl-CoA C-acyltransferase, EC 2.3.1.9, 2.3.1.16
   Acetyl-CoA + Decanoyl-CoA <=> CoA + 3-Oxododecanoyl-CoA  (cytosol)
   Genes: contig_34_83769_82594

7. Hexanoyl-CoA:acetyl-CoA C-acyltransferase, EC 2.3.1.9, 2.3.1.16
   Acetyl-CoA + Hexanoyl-CoA <=> CoA + 3-Oxooctanoyl-CoA  (cytosol)
   Genes: contig_34_83769_82594

8. rxn03796, EC 2.3.1.9, 2.3.1.16
   CoA + Benzoyl acetyl-CoA <=> H+ + Acetyl-CoA + Benzoyl-CoA  (cytosol)
   Genes: contig_34_83769_82594

9. Acyl-CoA:acetyl-CoA C-acyltransferase, EC 2.3.1.9, 2.3.1.16
   Acetyl-CoA + Acyl-CoA <=> CoA + 3-Oxoacyl-CoA  (cytosol)
   Genes: contig_34_83769_82594

10. Lauroyl-CoA:acetyl-CoA C-acyltransferase, EC 2.3.1.9, 2.3.1.16
   Acetyl-CoA + Lauroyl-CoA <=> CoA + 3-Oxotetradecanoyl-CoA  (cytosol)
   Genes: contig_34_83769_82594

11. rxn07681, EC 2.3.1.9, 2.3.1.16
   Acetyl-CoA + OPC6-CoA <=> CoA + 3-Oxo-OPC8-CoA  (cytosol)
   Genes: contig_34_83769_82594

12. rxn07685, EC 2.3.1.9, 2.3.1.16
   Acetyl-CoA + OPC4-CoA <=> CoA + 3-Oxo-OPC6-CoA  (cytosol)
   Genes: contig_34_83769_82594

13. rxn07689, EC 2.3.1.9, 2.3.1.16
   Acetyl-CoA + (+)-7-Isojasmonic acid CoA <=> CoA + 3-Oxo-OPC4-CoA  (cytosol)
   Genes: contig_34_83769_82594

14. rxn07727, EC 2.3.1.9, 2.3.1.16
   Acetyl-CoA + (4Z,7Z,10Z,13Z,16Z,19Z)-Docosahexaenoyl-CoA <=> CoA + (6Z,9Z,12Z,15Z,18Z,21Z)-3-Oxotetracosahexa-6,9,12,15,18,21-enoyl-CoA  (cytosol)
   Genes: contig_34_83769_82594

15. rxn07743, EC 2.3.1.9, 2.3.1.16
   Acetyl-CoA + (4Z,7Z,10Z,13Z,16Z)-Docosapentaenoyl-CoA <=> CoA + (6Z,9Z,12Z,15Z,18Z)-3-Oxotetracosapenta-6,9,12,15,18-enoyl-CoA  (cytosol)
   Genes: contig_34_83769_82594

16. 7-methyl-3-oxo-6-octenoyl-CoA:acetyl-CoA C-acyltransferase, EC 2.3.1.9, 2.3.1.16
   CoA + 7-Methyl-3-oxo-6-octenoyl-CoA <=> Acetyl-CoA + 5-Methylhex-4-enoyl-CoA  (cytosol)
   Genes: contig_34_83769_82594

17. 3-methylcrotonyl-CoA:acetyl-CoA C-acyltransferase, EC 2.3.1.9, 2.3.1.16
   CoA + 5-Methyl-3-oxo-4-hexenoyl-CoA <=> H+ + Acetyl-CoA + Dimethylacryloyl-CoA  (cytosol)
   Genes: contig_34_83769_82594

18. 3-Hydroxypropionyl-CoA hydro-lyase, EC 4.2.1.116
   3-Hydroxypropanoyl-CoA <=> H2O + Acrylyl-CoA  (cytosol)
   Genes: contig_34_82254_81502

19. acetyl-CoA C-acyltransferase, putative / 3-ketoacyl-CoA thiolase, putative, EC 2.3.1.9, 2.3.1.16
   CoA + 3alpha,7alpha-Dihydroxy-5beta-24-oxocholestanoyl-CoA => Propionyl-CoA + Chenodeoxyglycocholoyl-CoA  (cytosol)
   Genes: contig_34_83769_82594

20. 3-ketoacyl-CoA thiolase, EC 2.3.1.9, 2.3.1.16
   CoA + 3-Oxostearoyl-CoA => H+ + Acetyl-CoA + Palmitoyl-CoA  (cytosol)
   Genes: contig_34_83769_82594

21. acyl-CoA oxidase (hexadecanoyl-CoA), peroxisomal, EC 1.3.3.6
   O2 + Palmitoyl-CoA => H2O2 + (2E)-Hexadecenoyl-CoA  (cytosol)
   Genes: contig_26_28215_27127

22. acyl-CoA oxidase (octadecanoyl-CoA), peroxisomal, EC 1.3.3.6
   H+ + O2 + strcoa => H2O2 + (2E)-Octadecenoyl-CoA  (cytosol)
   Genes: contig_26_28215_27127

23. acyl-CoA oxidase, EC 1.3.3.6
   O2 + Myristoyl-CoA => H2O2 + (2E)-Tetradecenoyl-CoA  (cytosol)
   Genes: contig_26_28215_27127

24. acyl-CoA oxidase (dodecanoyl-CoA), peroxisomal, EC 1.3.3.6
   O2 + Lauroyl-CoA => H2O2 + (2E)-Dodecenoyl-CoA  (cytosol)
   Genes: contig_26_28215_27127

25. acyl-CoA oxidase (decanoyl-CoA), peroxisomal, EC 1.3.3.6
   O2 + Decanoyl-CoA => H2O2 + (2E)-Decenoyl-CoA  (cytosol)
   Genes: contig_26_28215_27127

Genes: contig_34_83769_82594, contig_34_82254_81502, contig_26_28215_27127

Subsystem: (4Z,7Z,10Z,13Z,16Z)-docosapentaenoate biosynthesis (6-desaturase)